One subsystem of 1227363.6 (emmamglass/ProbioticsAndWomensHealth), a genome-scale metabolic model of Ligilactobacillus saerimneri 30a: 3 reactions and 3 genes.
The model file names no subsystems; reactions are grouped by the subsystem or pathway that their identifiers have in BiGG, VMH, KEGG or MetaCyc, so a group may be only a fragment of its pathway.
Gene identifiers with a prefix, such as vbc:C5Q97_12290, appear to be sequence matches in KEGG and can belong to other species.

1. Acetyl-CoA:aralkylamine N-acetyltransferase, EC 2.3.1.87
   Serotonin + Acetyl-CoA -> N-Acetylserotonin + CoA + H+  (cytosol)
   Genes: vbc:C5Q97_12290

2. Indole Acetamide Hydrolase, EC 3.5.1.4
   Indole-3-acetamide + H2O -> Indoleacetate + NH3  (cytosol)
   Genes: lagg:B0E33_10030

3. Hydorogen-peroxide:hydrogen-peroxide oxidoreductase, EC 1.11.1.21, 1.11.1.6
   2 3-Hydroxyanthranilate + 4 O2 -> 2 O2- + Cinnavalininate + 2 H2O2 + 2 H+  (cytosol)
   Genes: rsa:RSal33209_0845

Subsystem: Tryptophan metabolism